W_La_Ca_iIA409_20Z (mkulyashov/20ZR_CS_GSM_model_mSystems): Purine and Pyrimidine Biosynthesis
Organism: an organism or community that the file does not name
19 reactions and 17 genes.
The model file names no subsystems; reactions are grouped by the subsystem or pathway that their identifiers have in BiGG, VMH, KEGG or MetaCyc, so a group may be only a fragment of its pathway.

1. aspartate carbamoyltransferase, EC 2.1.3.2
   carbamoyl-phosphate + L-aspartate → N-carbamoyl-L-aspartate + H+ + phosphate  (cytosol)
   Genes: G_MEALZ_3886

2. ctp synthase (glutamine), EC 6.3.4.2
   ATP + H2O + L-glutamine + UTP → ADP + CTP + 2 H+ + L-glutamate + phosphate  (cytosol)
   Genes: G_MEALZ_1460

3. glutamine phosphoribosyldiphosphate amidotransferase, EC 2.4.2.14
   H2O + L-glutamine + 5-phospho-alpha-D-ribose 1-diphosphate → L-glutamate + diphosphate + 5-phospho-beta-D-ribosyl-amine  (cytosol)
   Genes: G_MEALZ_1489

4. phosphoribosylglycinamide synthase, EC 6.3.4.13
   ATP + glycine + 5-phospho-beta-D-ribosyl-amine → ADP + 5-phospho-ribosyl-glycineamide + H+ + phosphate  (cytosol)
   Genes: G_MEALZ_2306

5. phosphoribosylglycinamide formyltransferase, EC 2.1.2.2
   10-formyl-tetrahydrofolate + 5-phospho-ribosyl-glycineamide → 5'-phosphoribosyl-N-formylglycineamide + H+ + tetrahydrofolate  (cytosol)
   Genes: G_MEALZ_1356

6. phosphoribosylformylglycinamidine synthase, EC 6.3.5.3
   5'-phosphoribosyl-N-formylglycineamide + ATP + H2O + L-glutamine → 5-phosphoribosyl-N-formylglycineamidine + ADP + H+ + L-glutamate + phosphate  (cytosol)
   Genes: G_MEALZ_1778

7. phosphoribosylaminoimidazole carboxylase, EC 6.3.4.18
   5-amino-1-(5-phospho-D-ribosyl)imidazole + ATP + bicarbonate → ADP + 2 H+ + N5-carboxyaminoimidazole ribonucleotide + phosphate  (cytosol)
   Genes: G_MEALZ_1364 and G_MEALZ_1365

8. carboxyaminoimidazole ribonucleotide mutase, EC 5.4.99.18
   N5-carboxyaminoimidazole ribonucleotide → 5-amino-1-(5-phospho-D-ribosyl)imidazole-4-carboxylate  (cytosol)

9. phosphoribosylaminoimidazole-succinocarboxamide synthase, EC 6.3.2.6
   5-amino-1-(5-phospho-D-ribosyl)imidazole-4-carboxylate + ATP + L-aspartate → 5'-phosphoribosyl-4-(N-succinocarboxamide)-5-aminoimidazole + ADP + H+ + phosphate  (cytosol)
   Genes: G_MEALZ_0128

10. adenylosuccinate lyase, EC 4.3.2.2
   5'-phosphoribosyl-4-(N-succinocarboxamide)-5-aminoimidazole → aminoimidazole carboxamide ribonucleotide + fumarate  (cytosol)
   Genes: G_MEALZ_2596

11. phosphoribosylaminoimidazolecarboxamide formyltransferase, EC 2.1.2.3
   10-formyl-tetrahydrofolate + aminoimidazole carboxamide ribonucleotide → phosphoribosyl-formamido-carboxamide + tetrahydrofolate  (cytosol)
   Genes: G_MEALZ_2305

12. imp cyclohydrolase, EC 2.1.2.3, 3.5.4.10
   phosphoribosyl-formamido-carboxamide → H2O + IMP  (cytosol)
   Genes: G_MEALZ_2305

13. adenylosuccinate synthetase, EC 6.3.4.4
   GTP + IMP + L-aspartate → adenylo-succinate + GDP + 2 H+ + phosphate  (cytosol)
   Genes: G_MEALZ_3058

14. adenylsuccinate lyase, EC 4.3.2.2
   adenylo-succinate → AMP + fumarate  (cytosol)
   Genes: G_MEALZ_2596

15. (s)-dihydroorotate:fumarate oxidoreductase, EC 1.3.98.1
   dihydro-L-orotate + fumarate → orotate + succinate  (cytosol)
   Genes: G_MEALZ_0603

16. orotate phosphoribosyltransferase, EC 2.4.2.10
   orotate + 5-phospho-alpha-D-ribose 1-diphosphate → orotidine-5'-phosphate + diphosphate  (cytosol)
   Genes: G_MEALZ_0156

17. orotidine-5'-phosphate decarboxylase, EC 4.1.1.23
   H+ + orotidine-5'-phosphate → CO2 + UMP  (cytosol)
   Genes: G_MEALZ_0565

18. imp dehydrogenase, EC 1.1.1.205
   H2O + IMP + NAD+ → H+ + NADH + XMP  (cytosol)
   Genes: G_MEALZ_0101

19. gmp synthase, EC 6.3.5.2
   ATP + H2O + L-glutamine + XMP → AMP + GMP + 2 H+ + L-glutamate + diphosphate  (cytosol)
   Genes: G_MEALZ_0102

Genes: G_MEALZ_3886, G_MEALZ_0603, G_MEALZ_0156, G_MEALZ_0565, G_MEALZ_1460, G_MEALZ_3058, G_MEALZ_2596, G_MEALZ_1489, G_MEALZ_2306, G_MEALZ_1356, G_MEALZ_1778, G_MEALZ_1364, G_MEALZ_1365, G_MEALZ_0128, G_MEALZ_2305, G_MEALZ_0101, G_MEALZ_0102